One subsystem of 1496.5105.PATRIC.KEGGprot.bhi (csbl/cdifficile_diet_interactions), a genome-scale metabolic model of an organism or community that the file does not name: 3 reactions and 2 genes.
The model file names no subsystems; reactions are grouped by the subsystem or pathway that their identifiers have in BiGG, VMH, KEGG or MetaCyc, so a group may be only a fragment of its pathway.
Identifiers like cdf:CD630_26790 are KEGG genes, often of other species, which seem to stand in for this genome's matching genes.

1. 3-Hydroxybutanoate:Nad+ Oxidoreductase, Glyoxysome, EC 1.1.1.30
   (R)-3-Hydroxybutanoate + NAD <=> NADH + H+ + Acetoacetate  (cytosol)
   Genes: cdf:CD630_26790

2. Hydroxymethylglutaryl Coenzyme A Lyase, EC 4.1.3.4
   HMG-CoA => Acetoacetate + Acetyl-CoA  (cytosol)
   Genes: cdf:CD630_07970

3. Acetyl-Coa:Acetoacetyl-Coa C-Acetyltransferase (Thioester-Hydrolysing, Carboxymethyl-Forming), EC 2.3.3.10, 4.1.3.5
   H2O + Acetyl-CoA + Acetoacetyl-CoA => CoA + H+ + HMG-CoA  (cytosol)

Subsystem: Synthesis and degradation of ketone bodies